One subsystem of Lactobacillus crispatus strain UMNLC25 (Tjmoutinho/Lactobacillus), a genome-scale metabolic model of Lactobacillus crispatus: 11 reactions and 10 genes.
The model file names no subsystems; reactions are grouped by the subsystem or pathway that their identifiers have in BiGG, VMH, KEGG or MetaCyc, so a group may be only a fragment of its pathway.

- Phosphate + TRHL <-> D-Glucose + beta-D-Glucose 1-phosphate in the cytosol. alpha,alpha-Trehalose:orthophosphate beta-D-glucosyltransferase (EC 2.4.1.64), encoded by 47770__SBML_DOTXSBML_DOT__peg_._816.
- Phosphate + Maltose <-> D-Glucose + beta-D-Glucose 1-phosphate in the cytosol. Maltose:phosphate 1-beta-D-glucosyltransferase (EC 2.4.1.8), encoded by 47770__SBML_DOTXSBML_DOT__peg_._816.
- H2O + Trehalose 6-phosphate <-> D-Glucose + D-glucose-6-phosphate in the cytosol. alpha,alpha-Trehalose-6-phosphate phosphoglucohydrolase (EC 3.2.1.122, 3.2.1.93), encoded by 47770__SBML_DOTXSBML_DOT__peg_._99.
- H2O + Amylotriose <-> D-Glucose + Maltose in the cytosol. Maltodextrin glucosidase (maltotriose) (EC 2.4.1.8, 3.2.1.20), encoded by 47770__SBML_DOTXSBML_DOT__peg_._814.
- H2O + Maltose -> 2 D-Glucose in the cytosol. maltose glucohydrolase (EC 3.2.1.20), encoded by 47770__SBML_DOTXSBML_DOT__peg_._814 or 47770__SBML_DOTXSBML_DOT__peg_._865.
- beta-D-Glucose 1-phosphate <-> beta-D-Glucose 6-phosphate in the cytosol. beta-D-Glucose 1-phosphate 1,6-phosphomutase (EC 5.4.2.6), encoded by 47770__SBML_DOTXSBML_DOT__peg_._817 or 47770__SBML_DOTXSBML_DOT__peg_._817.
- H2O + CELB -> 2 beta-D-Glucose in the cytosol. cellobiose glucohydrolase (EC 3.2.1.21), encoded by 47770__SBML_DOTXSBML_DOT__peg_._1618 or 47770__SBML_DOTXSBML_DOT__peg_._2033.
- H2O + maltose-6-phosphate -> D-Glucose + D-glucose-6-phosphate in the cytosol. Maltose-6'-phosphate 6-phosphoglucohydrolase (EC 3.2.1.122), encoded by 47770__SBML_DOTXSBML_DOT__peg_._1594.
- H2O + CELB -> 2 D-Glucose in the cytosol. cellobiose glucohydrolase (EC 3.2.1.21, 3.2.1.74), encoded by 47770__SBML_DOTXSBML_DOT__peg_._1618 or 47770__SBML_DOTXSBML_DOT__peg_._2033.
- Phosphate + Sucrose <-> D-Fructose + Glucose-1-phosphate in the cytosol. sucrose:phosphate alpha-D-glucosyltransferase (EC 2.4.1.7), encoded by 47770__SBML_DOTXSBML_DOT__peg_._891.
- H+ + Glucose-1-phosphate + 1,3-Bisphospho-D-glycerate <-> 3-Phosphoglycerate + alpha-D-glucose-1,6-biphosphate in the cytosol. 3-phospho-D-glyceroyl-phosphate:alpha-D-glucose-1-phosphate 6-phosphotransferase (EC 2.7.1.106), encoded by 47770__SBML_DOTXSBML_DOT__peg_._2113.

Genes: 47770__SBML_DOTXSBML_DOT__peg_._814, 47770__SBML_DOTXSBML_DOT__peg_._865, 47770__SBML_DOTXSBML_DOT__peg_._816, 47770__SBML_DOTXSBML_DOT__peg_._1618, 47770__SBML_DOTXSBML_DOT__peg_._2033, 47770__SBML_DOTXSBML_DOT__peg_._2113, 47770__SBML_DOTXSBML_DOT__peg_._817, 47770__SBML_DOTXSBML_DOT__peg_._99, 47770__SBML_DOTXSBML_DOT__peg_._1594, 47770__SBML_DOTXSBML_DOT__peg_._891

Subsystem: Starch and sucrose metabolism